Exchange/demand reactions in Homo sapiens
Subsystem of blankName (saracardoso/Metabolic_Models), a genome-scale metabolic model of Homo sapiens. It holds 1497 reactions.

reaction | equation | compartment | EC | gene rule | PMID
Transport of Myo-Inositol 1-Phosphate, Proton Symport | H+ [extracellular] + inositol-1-phosphate [extracellular] ⇌ H+ [cytosol] + inositol-1-phosphate [cytosol] | several | - | - | 8145081
Boundary reactions, extracellular, closed by default: benzo[a]pyrene; naphthalene; aflatoxin B1; trichloroethene; bromobenzene; 7,12-dimethylbenz[a]anthracene; 4-(n-nitrosomethylamino)-1-(3-pyridyl)-1-butanone; 1-nitronaphthalene; 1,1-dichloroethylene; 1,2-dibromoethane; chylomicron; SMCFA-blood-pool; heptylic acid; nonanoic acid; undecylic acid; NEFA blood pool in; VLDL; HDL; chylomicron remnant; VLDL remnant; HDL remnant; NEFA blood pool out; phospholipids extracellular pool; PNP; thiamin-P; dihydroneopterin; heparan sulfate proteoglycan; keratan sulfate I, degradation product 1; chondroitin sulfate A (GalNAc4S-GlcA) proteoglycan; hyaluronan biosynthesis, precursor 1; PA6; LPL; chitin-component; 1-organyl-2-lyso-sn-glycero-3-phosphocholine; 10-formyl-THF; 10-formyl-THF-glu(5); 10-formyl-THF-glu(6); 10-formyl-THF-glu(7); fatty acid pool; 24R,25-dihyoxyvitamin D2; (24R)-24,25-dihydroxycalciol; 4-nitrocatechol; 4-hydroxy-tolbutamide; 4-nitrophenyl-sulfate; 5alpha-dihydrotestosterone-glucuronide; pentaglutamyl-folate(THF); 6beta-hydroxytestosterone; hexaglutamyl-folate(THF); heptaglutamyl-folate(THF); type III A glycolipid; type IIIAb; N-acetylglucosamine; acetylcholine; sialyl(1,3)-sialyl(2,6)-galactosylgloboside; sialyl(2,3)-sialyl(2,6)-galactosylgloboside; VI3NeuAc-nLc6Cer; 1-alkyl-2-lysoglycerol-3-phosphocholine; alpha-pinene-oxide; (+)-alpha-pinene; bilirubin-monoglucuronoside; coumarin; deoxyguanosine; digalactosylceramidesulfate; deoxyinosine; aflatoxin B1-exo-8,9-epoxide; ebastine; hydroxylated-ebastine; 16-glucuronide-estriol; III3Fuc-nLc6Cer; glycolipid; fucacgalfucgalacglcgalgluside heparan sulfate; IV3NeuAc,III3Fuc-nLc4Cer; IV3Neu5Ac,III4Fuc-Lc4Cer; fucfuc132galacglcgal14acglcgalgluside heparan sulfate; fucfucfucgalacglc13galacglcgal14acglcgalgluside heparan sulfate; fucfucfucgalacglcgal14acglcgalgluside heparan sulfate; lacto-N-fucopentaosyl-III-ceramide; fucgalfucgalacglcgalgluside heparan sulfate; fucosyl-galactosylgloboside; 6-deoxy-L-galactose; gal-glcnac-gal-globoside; galfuc12gal14acglcgalgluside heparan sulfate; galfucgalacglcgal14acglcgalgluside heparan sulfate; galgalfucfucgalacglcgalacglcgal14acglcgalgluside heparan sulfate; galgalgalthcrm heparan sulfate; GD1beta; (5-L-glutamyl)-L-amino acid; GP1c; GQ1b; 4-hydroxy-17beta-estradiol; umbelliferone; 6-hydroxypaclitaxel; IDP; leukotriene A4; maltotriose; 3-mercaptolactate-cysteine-disulfide; nifedipine; hydroxy-nifedipine; hydroxide; (1R,2S)-naphthalene 1,2-oxide; [protein]-L-lysine; perillyl alcohol; sphingosylphosphorylcholine; starch structure 1; starch structure 2; D-tagatose; paclitaxel; tolbutamide; trehalose; 3,5,3-triiodothyronine-4-sulfate; testosterone glucuronide; testosterone sulfate; tyramine-O-sulfate; 19-hydroxytestosterone; galactosylglycerol; maltodecaose; phenylacetylglycine; itaconate; hyodeoxycholate; glycodeoxycholate; 4-nitrophenyl-phosphate; 5-L-gamma-glutamyl; agmatine; G00032; G00086; N-acetyl-D-mannosamine; spermine dialdehyde; G00082; G00083; glcnac-alpha-1,4-core 2; eumelanin; core 5; core 7; core 8; 4-hydroxyretinoic acid; dolichol; albumin; Fatty Acid 9-Cis-Retinol; Ley Glycolipid; Leb Glycolipid; glycogenin G4G7; Glycogen, Structure 4 (Glycogenin-1,6-{2[1,4-Glc], [1,4-Glc]}); Glycogen, Structure 5 (Glycogenin-2[1,4-Glc]); (6Z,9Z)-octadecadienoic acid; 2-lysolecithin pool; PE-LD pool; cholesterol-ester pool; cholest-5-ene-3beta,7alpha,24(S)-triol; cholest-5-ene-3beta,7alpha,25-triol; cholest-5-ene-3beta,7alpha,27-triol.
Boundary reactions, extracellular, closed by default: 6-[(1S,2R)-1,2-dihydroxy-3-triphosphooxypropyl]-7,8-dihydropterin; glycerone; dTMP; dTTP; isomaltose; 3-keto-beta-D-galactose; lactose-6-phosphate; gamma-glutamyl-beta-cyanoalanine; gamma-glutamyl-3-aminopropiononitrile; prostaglandin H2; prostaglandin I2; dTDP; L-3-cyanoalanine; antichymotrypsin; antitrypsin; apoA1; fibrinogen; haptoglobin; plasminogen; prothrombin; MAM00186s; prostaglandin B1; prostaglandin C1; prostaglandin C2; spermine monoaldehyde; spermidine monoaldehyde 2; spermidine dialdehyde; spermidine monoaldehyde 1; maltopentaose; beta-casomorphin; beta-casomorphin (1-6); neocasomorphin; neocasomorphin (1-5); apelin-13; apelin-(1-12); maltoheptaose; maltononaose; 2,3-cyclic-UMP; 3-UMP; kinetensin; kinetensin 1-7; kinetensin 1-8; neuromedin N; neuromedin N(1-4); kinetensin 1-3; kinetensin 4-8; N-acetyl-seryl-aspartyl-lysyl-proline; N-acetyl-seryl-aspartate; lysyl-proline; hypochlorite; UDP-galactose; D-galactosyl-N-acylsphingosine; alloxan; alpha-CEHC-glucuronide; 3-carboxy-alpha-chromanol; Sebacoyl Carnitine; Succinyl Carnitine; Adipoyl Carnitine; Suberyl Carnitine; Lauroyl Carnitine; Tetradecadienoyl Carnitine; D-alanyl-D-alanine; Beta-Glucans; Beta Glucan-Glycocholate Complex; Beta Glucan-Taurocholic Acid Complex; Beta Glucan-Taurodeoxycholic Acid Complex; Glycyl-Glycine; Gums; Guar Gum-Deoxyxholic Acid Complex; Guar Gum-Glycocholate Complex; Guar Gum-Taurocholic Acid Complex; Leucyl-Glycine; Pectin; Pectin-Deoxycholic Acid Complex; Pectin-Glycocholate Complex; Pectin-Taurocholic Acid Complex; Psyllium; Psillium-Glycocholic Acid Complex; Psyllium-Taurocholic Acid Complex; Psyllium-Taurodeoxycholic Acid Complex; S-Sulfo-L-Cysteine; cysteamine; dephospho-CoA; hypotaurine; phosphopantetheine; pantetheine; 5-methylthioadenosine; AICAR; N-carbamoyl-L-aspartate; 3-ureidopropionate; dCMP; xanthosine-5-phosphate; nicotinate ribonucleotide; orotidine-5-phosphate; (6Z,9Z)-octadecadienoylcarnitine; palmitoleoyl-carnitine; 3-Methyl-Thio-Propionate; 2-oxoadipate; dihydrothymine; 5(S)-HPETE; Acetyl-L-Lysine; Acetyl-Threonine; 2-Hydroxyadipic Acid; 19-Hydroxyandrost-4-Ene-3,17-Dione; biliverdin; N-acetylmethionine; lipoxin B4; N-acetyl-L-alanine; N-acetyl-L-asparagine; 5,12,20-TriHETE; (9E)-octadecenoylcarnitine; homocarnosine; 20-COOH-LTB4; 20-OH-LTB4; N-acetyl-L-aspartate; N-(omega)-hydroxyarginine; saccharopine; Cia-5,8, Tetradecadienoic Acid; threonate; 10-HETE; 1-Vaccenoyl-Cholesterol, Cholesterol-Ester (18:1, Delta 11); 1-Linoleoyl-Cholesterol, Cholesterol-Ester (18:2, Delta 9, 12); 1-Gamma-Linolenoyl-Cholesterol, Cholesterol-Ester (18:3, Delta 6, 9, 12); Cholesteryl Arachidonate, Cholesterol-Ester (20:4, Delta 5,8,11,14); 1-Timnodnoyl-Cholesterol, Cholesterol-Ester (20:5, Delta 5,8,11,14,17); Cholesteryl Docosahexanoate, Cholesterol-Ester (22:6, Delta 4,7,10,13,16,19); Acetyl Isoleucine (Chemspider Id: 9964364); N-Acetylleucine; Acetylhomoserine; Phenylacetylglycine_phacgly; N-acetyl-L-glutamate; OAA; Phenyllactate; P-Cresol; P-Cresol Sulfate; Alanyl-Arginyl-Cysteine; Alanyl-Arginyl-Glycine; Alanyl-Asparaginyl-Leucine; Alanyl-Glycyl-Lysine; Alanyl-Histidyl-Alanine; Alanyl-Lysine-Threonine; Arginyl-Alanyl-Alanine; Arginyl-Alanine-Phenylalanine; Arginyl-Alanyl-Threonine; Arginyl-Arginine; Arginyl-Arginyl-Lysine; Arginyl-Arginyl-Metheonine; Arginyl-Cystinyl-Glycine; Arginyl-Cystinyl-Serine; Arginyl-Glutamyl-Glutamate.
Boundary reactions, extracellular, closed by default: Arginyl-Glutamyl-Proline; Arginyl-Glycyl-Glycine; Arginyl-Histidyl-Threonine; Arginyl-Leucyl-Phenylalanine; Arginyl-Lysyl-Aspartate; Arginyl-Phenylalanine-Arginine; Arginyl-Prolyl-Methionine; Arginyl-Prolyl-Threonine; Arginyl-Seryl-Serine; Argtyrval; Arginyl-Valyl-Cysteine; Arginyl-Valyl-Tryptophan; Asparaginyl-Asparaginyl-Arginine; Asparaginyl-Cysteinyl-Cysteine; Asparaginyl-Methionyl-Proline; Asparaginyl-Phenylalanyl-Aspartate; Asparaginyl-Phenylalanyl-Cysteine; Asparaginyl-Tyrosyl-Glycine; Asparaginyl-Tyrosyl-Phenylalanine; Asparaginyl-Tyrosyl-Threonine; Asparaginyl-Alanyl-Arginine; Aspartyl-Asparaginyl-Glutamate; Aspartyl-Glutamate; Aspartyl-Glutamyl-Proline; Aspartyl-Glutamyl-Tryptophan; Aspartyl-Histidyl-Cysteine; Aspartyl-Histidyl-Proline; Aspartyl-Lysyl-Glutamate; Aspartyl-Lysyl-Histidine; Aspartyl-Methionyl-Aspartate; Aspartyl-Prolyl-Lysine; Aspartyl-Valyl-Asparagine; Cystyl-Asparaginyl-Methionine; Cystyl-Aspartyl-Phenylalanine; Cystyl-Cysteine; Cystyl-Glutaminyl-Methionine; Cystyl-Glutamyl-Histidine; Cystyl-Glutamyl-Tryptophan; Cystyl-Leucyl-Threonine; Cystyl-Seryl-Methionine; Cystyl-Tyrosyl-Asparagine; Glutaminyl-Asparaginyl-Glutamine; Glutaminyl-Histidyl-Histidine; Glutaminyl-Histidyl-Lysine; Glutaminyl-Lysyl-Lysine; Glutaminyl-Lysyl-Tryptophan; Glutaminyl-Prolyl-Glutamate; Glutaminyl-Tryptophanyl-Glutamate; Glutaminyl-Tyrosyl-Leucine; Glutaminyl-Arginyl-Leucine; Glutaminyl-Asparaginyl-Leucine; Glutamyl-Glutamate; Glutamyl-Isoleucyl-Lysine; Glutamyl-Leucine; Glutamyl-Methionine; Glutamyl-Methioninyl-Histidine; Glutamyl-Threonine; Glutamyl-Threonyl-Lysine; Glutamyl-Tryptophanyl-Alanine; Glycyl-Histidyl-Asparagine; Glycyl-Histidyl-Lysine; Glycyl-Lysyl-Cysteine; Glycyl-Lysyl-Phenylalanine; Glycyl-Tyrosyl-Lysine; Glycyl-Valyl-Histidine; Histidyl-Arginyl-Cysteine; Histidyl-Arginyl-Serine; Histidyl-Aspartate; Histidyl-Cystyl-Cysteine; Histidyl-Glutaminyl-Alanine; Histidyl-Glutamate; Histidyl-Glutamyl-Glutamine; Histidyl-Lysyl-Lysine; Histidyl-Histidyl-Lysine; Histidyl-Lysyl-Alanine; Histidyl-Lysyl-Glutamate; Histidyl-Lysyl-Isoleucine; Histidyl-Lysyl-Threonine; Histidyl-Lysyl-Valine; Histidyl-Methionine; Histidyl-Methionyl-Glutamine; Histidyl-Phenylalanyl-Arginine; Histidyl-Prolyl-Lysine; Histidyl-Tryptophanyl-Histidine; Isoleucyl-Arginyl-Isoleucine; Isoleucyl-Asparaginyl-Histidine; Isolecyl-Aspartate; Isolecyl-Glutaminyl-Glutamate; Isolecyl-Glycyl-Arginine; Isolecyl-Prolyl-Lysine; Isolecyl-Seryl-Arginine; Isolecyl-Tryptophanyl-Tyrosine; Leucyl-Alanyl-Arginine; Leucyl-Asparaginyl-Aspartate; Leucyl-Aspartyl-Lysine; Leucyl-Leucyl-Tryptophan; Leucyl-Proline; Leucyl-Prolyl-Arginine; Leucyl-Seryl-Tryptophan; Leucyl-Tryptophan; Leucyl-Tryptophanyl-Arginine; Leucyl-Tyrosyl-Tyrosine; Leucyl-Valine; Lysyl-Arginyl-Leucine; Lysyl-Cysteinyl-Histidine; Lysyl-Glutaminyl-Phenylalanine; Lysyl-Glutamyl-Glutamate; Lysyl-Lysyl-Lysine; Lysyl-Phenylalanyl-Isoleucine; Lysyl-Tryptophanyl-Arginine; Lysyl-Tyrosyl-Isoleucine; Lysyl-Valyl-Phenylalanine; Lysyl-Valyl-Tryptophan; Methionyl-Arginyl-Leucine; Methionyl-Asparaginyl-Tyrosine; Methionyl-Glutaminyl-Tyrosine; Methionyl-Glycyl-Arginine; Methionyl-Histidyl-Lysine; Methionyl-Methionyl-Isoleucine; Methionyl-Phenylalanyl-Arginine; Methionyl-Tryptophanyl-Phenylalanine; Phenylalanyl-Asparaginyl-Methionine; Phenylalanyl-Aspartate; Phenylalanyl-Glutaminyl-Phenylalanine; Phenylalanyl-Leucine; Phenylalanyl-Leucyl-Aspartate; Phenylalanyl-Leucyl-Histidine; Phenylalanyl-Lysyl-Alanine; Phenylalanyl-Lysyl-Proline; Phenylalanyl-Phenylalanine; Phenylalanyl-Phenylalaninyl-Asparagine; Phenylalanyl-Phenylalaninyl-Threonine; Phenylalanyl-Prolyl-Arginine; Phenylalanyl-Seryl-Tryptophan; Phenylalanyl-Threonyl-Lysine; Phenylalanyl-Tryptophanyl-Leucine; Phenylalanyl-Tyrosine; Phenylalanyl-Tyrosinyl-Glutamine; Phenylalanyl-Tyrosinyl-Lysine; Prolyl-Arginyl-Aspartate; Prolyl-Arginyl-Cysteine; Prolyl-Asparaginyl-Cysteine; Prolyl-Cysteine; Prolyl-Glutaminyl-Proline; Prolyl-Glutamatsyl-Lysine; Prolyl-Histidine; Prolyl-Leucyl-Arginine; Prolyl-Lysyl-Proline; Prolyl-Phenylalanine; Prolyl-Prolyl-Arginine.
Boundary reactions, extracellular, closed by default: Prolyl-Prolyl-Proline; Prolyl-Tryptophanyl-Lysine; Prolyl-Tryptophanyl-Threonine; Prolyl-Valyl-Glutamine; Seryl-Arginyl-Alanine; Seryl-Arginyl-Tryptophan; Seryl-Cysteinyl-Arginine; Seryl-Glycyl-Glutamate; Seryl-Lysyl-Histidine; Seryl-Phenylalanyl-Lysine; Seryl-Tryptophanyl-Histidine; Threonyl-Arginyl-Tyrosine; Threonyl-Asparaginyl-Tyrosine; Threonyl-Glutaminyl-Glutamate; Threonyl-Glutaminyl-Tyrosine; Threonyl-Histidinyl-Histidine; Threonyl-Isoleucyl-Arginine; Threonyl-Methionyl-Arginine; Threonyl-Phenylalanyl-Arginine; Threonyl-Seryl-Arginine; Threonyl-Threonyl-Arginine; Threonyl-Tyrosyl-Methionine; Tryptophanyl-Alanyl-Proline; Tryptophanyl-Arginyl-Alanine; Tryptophanyl-Aspartyl-Aspartate; Tryptophanyl-Glutaminyl-Glutamine; Tryptophanyl-Glutamyl-Glycine; Tryptophanyl-Glutamyl-Leucine; Tryptophanyl-Glutamyl-Proline; Tryptophanyl-Glutamyl-Tyrosine; Tryptophanyl-Glycyl-Leucine; Tryptophanyl-Glycyl-Phenylalanine; Tryptophanyl-Glycyl-Valine; Tryptophanyl-Histidyl-Methionine; Tryptophanyl-Isoleucyl-Lysine; Tryptophanyl-Isoleucyl-Tryptophan; Tryptophanyl-Leucyl-Valine; Tryptophanyl-Lysine; Tryptophanyl-Methionyl-Arginine; Tryptophanyl-Methionyl-Valine; Tryptophanyl-Phenylalanine; Tryptophanyl-Prolyl-Glycine; Tryptophanyl-Prolyl-Leucine; Tryptophanyl-Prolyl-Valine; Tryptophanyl-Seryl-Tyrosine; Tryptophanyl-Threonyl-Glutamate; Tryptophanyl-Threonyl-Isoleucine; Tryptophanyl-Threonyl-Tyrosine; Tryptophanyl-Tyrosyl-Glutamine; Tryptophanyl-Tyrosyl-Tyrosine; Tryptophanyl-Valyl-Aspartate; Tyrosyl-Alanine; Tyrosyl-Alaninyl-Phenylalanine; Tyrosyl-Arginyl-Glutamate; Tyrosyl-Arginyl-Serine; Tyrosyl-Aspartyl-Arginine; Tyrosyl-Cysteinyl-Glycine; Tyrosyl-Cysteinyl-Threonine; Tyrosyl-Glutamate; Tyrosyl-Leucyl-Arginine; Tyrosyl-Phenylalanyl-Tyrosine; Tyrosyl-Threonine; Tyrosyl-Tryptophanyl-Phenylalanine; Tyrosyl-Tyrosine; Tyrosyl-Valyl-Methionine; Valyl-Arginyl-Glycine; Valyl-Histidyl-Asparagine; Valyl-Leucyl-Phenylalanine; Valyl-Lysyl-Tyrosine; Valyl-Phenylalanyl-Arginine; Valyl-Prolyl-Tryptophan; Valyl-Seryl-Arginine; Valyl-Tryptophanyl-Phenylalanine; Valyl-Tryptophanyl-Valine; Valyl-Valine; Tryptophanyl-Glycyl-Aspartate; Hexanoate (N-C6:0); core 4; glcnac-alpha-1,4-core 1; de-Fuc form of PA6 (wo peptide linkage); cis-aconitate; O-methylhippurate; glycogenin G4G4; 5beta-cholestane-3alpha,7alpha,26-triol; Glycylleucine; Glycyl-Phenylalanine; D-glucarate; maltohexaose; 2-methylbutyrylglycine; 3-methylcrotonoylglycine; N-Acetyl-Tyrosine; Vanil-Lactate; N-Acetylvanilalanine; 2-Hydroxy-3-Methyl-Valerate; 2-Methyl-3-Hydroxy-Butyrate; 3-Methyl-Glutaconate; 3-Methyl-Glutarate; Propionyl-Glycine; Mevalonate-Lactone; Tiglyl Glycine; Glutaconate; 3-Hydroxyisovaleric Acid; 3-Hydroxy-Adipate; 3-Hydroxy-Sebacic Acid; 3-Hydoxy-Suberic Acid; 5-Hydroxyhexanoic Acid; 7-Hydroxy-Octanoate; Ethylmalonic Acid; Hexanoyl-Glycine; Methyl-Succinate; Suberyl-Glycine; 7Z,10Z-Hexadecadienoic Acid; (Z,Z,Z)-7,10,13-Hexadecatrienoic Acid; Trans-Delta-2-Heptadecanoic Acid; Trans,Cis,Cis-2,11,14-Eicosatrienoic Acid; 5,8,11,14,17-Eicosapentenoic Acid; isobutyrylglycine; succinate semialdehyde; 16alpha-hydroxydehydroepiandrosterone; 2-hydroxyestradiol-17beta; 2-methoxyestrone; cholesterol-ester-palm; 15-deoxy-prostaglandin J2; tryptamine; N-methylsalsolinol; S-adenosylmethioninamine; apoB100; apoC2; apoC3; apoE; Dopamine-4-O-Glucuronide; Dopamine-3-O-Glucuronide; 5-S-Cysteinyldopamine; 5-S-glutathionyl-dopamine; 6,7-dihydroxy-1,2,3,4-tetrahydroisoquinoline; 1,2-dehydrosalsolinol; 5-S-glutathionyl-L-dopa; 5-S-Cysteinylglycine Dopa; 5-S-cysteinyldopa; Galactosyl Glucosyl Ceramide; GA1; GM1b; GD1b; GT1b; 3-Dehydrochenodeoxychollyc acid; 7oxo-3alpha-hydroxy-5beta-cholan-24-oic acid; 3-Dehydrocholic acid; 3oxo-7alpha,12alpha-Dihydroxy-5beta-cholan-24-oic acid; 3-dehydro-Deoxycholate; 3-dehydro-Lithocholate; Cholic acid-24glucuronide, CA-24G; Cholic acid 3-sulfate.
Boundary reactions, extracellular, closed by default: Chenodeoxycholic acid-3glucuronide, CDCA-3G; Deoxycholic acid-24glucuronide, CDA-24G; Deoxycholic acid-3glucuronide, CDA-3G; Deoxycholic acid 3-sulfate; Glycocholic acid 3-sulfate; Glycochenodeoxycholic acid 3-sulfate; Glycodeoxycholic acid 3-sulfate; Glycoursodeoxycholic acid 3-sulfate; Hyocholic acid-24glucuronide, HCA-24G; Hyocholic acid-6glucuronide, HCA-6G; Hyodeoxycholic acid-6glucuronide, HDCA-6G; Hyocholic acid; gamma-Muricholate; Lithocholic acid-24glucuronide, CDCA-24G; Lithocholic acid-3glucuronide, CDCA-3G; Lithocholic acid 3-sulfate; Taurocholic acid 3-sulfate; Taurochenodeoxycholic acid 3-sulfate; Taurodeoxycholic acid 3-sulfate; Taurohyocholic acid; N-(3alpha,6alpha,7alpha-Trihydroxy-5beta-cholan-24-oyl)taurine; Tauroursodeoxycholic acid 3-sulfate; 12-HT or M-VI, 12-hydroxy tacrolimus; 13,31-O-Didesmethyl-tacrolimus; 13-O-desmethyl tacrolimus, 13-DMT or M-I; 1,4-Dihydroxy-midazolam; 13,15-O-didesmethyl tacrolimus; 15,31-O-Didesmethyl-tacrolimus; 15-DMT or M-III, 15-O-desmethyl tacrolimus; 1-hydroxy S-ibuprofen; 1-hydroxy S-ibuprofen-glucuronide; 1'-OH-midazolam-glucuronide; 1'-OH-midazolam; 2-hydroxy-atorvastatin-acid / ortho-hydroxy-atorvastatin acid; 2-hydroxy-atorvastatin-acyl-glucuronide; 2-hydroxy-atorvastatin-lactone / ortho-hydroxy-atorvastatin lactone; 2-hydroxy-atorvastatin-lactone-glucuronide; 2-hydroxy-R-ibuprofen; 2-hydroxy-S-ibuprofen; 2-hydroxy S-ibuprofen-glucuronide; 31-DMT or M-II, 31-O-desmethyl tacrolimus; 3'-alpha,5'beta-dihydroxy-pravastatin / 3'-alpha5'beta6'beta-trihydroxy pravastatin; 3',5'-dihydrodiol-simvastatin-lactone form; 3-hydroxy R-ibuprofen; 3-hydroxy S-ibuprofen; 3-hydroxy S-ibuprofen-glucuronide; 3''-hydroxy-lovastatin acid form; 3'-hydroxy-simvastatin-acid form; 3-alpha-iso-pravastatin; 3-hydroxy-acetaminophen; 4-beta-OH-gliclazide; 4-hydroxy-atorvastatin-acid / para-hydroxy-atorvastatin acid; 4-hydroxy-atorvastatin-lactone / para-hydroxy-atorvastatin lactone; 4-OH-midazolam-glucuronide; 4-OH-midazolam; 3-keto-5,6,-dihydroxy-pravastatin; 5,6-epoxy-3-alpha-iso-pravastatin; 5-hydroxy-fluvastatin; 5-hydroxy-fluvastatin-glucuronide; 6-alpha-OH-gliclazide; 6-beta-OH-gliclazide; 6-beta-OH-gliclazide-glucuronide; 6'-beta-carboxy-simvastatin-acid form; 6-epipravastatin; 6'-beta-hydroxy-lovastatin lactone form; 6'-beta-hydroxy-methyl-simvastatin-acid form; 6'-beta-hydroxy simvastatin acid; 6'-exomethylene-lovastatin-acid form; 6'-exomethylene-lovastatin lactone form; 6-hydroxy-fluvastatin; 6-hydroxy-fluvastatin-glucuronide; 7-alpha-OH-gliclazide; 7-beta-OH-gliclazide; 7-beta-OH-gliclazide-glucuronide; 7-hydroxy-3-alpha-iso-pravastatin; Acetaminophen glucuronide; acetaminophen-glutathione-conjugate; AM19 (cyclosporine); AM1A4N (cyclosporine); AM1Ac (cyclosporine); AM1A (cyclosporine); AM1AL (cyclosporine); AM1c4N9 (cyclosporine); AM1c9 (cyclosporine); AM1c (cyclosporine); AM1c-glucuronide (cyclosporine); AM1 (cyclosporine); AM4N9 (cyclosporine); AM4N (cyclosporine); AM9 (cyclosporine); atorvastatin-acid; atorvastatin-lactone; R-carboxy ibuprofen; S-carboxy ibuprofen; S-carboxy ibuprofen glucuronide; carboxy-gliclazide; cerivastatin; cerivastatin-M1; cerivastatin-M23; cerivastatin-M24; cyclosporine; cyclosporine-sulphate; cysteine-conjugate-acetaminophen; deoxy-fluvastatin-dinor; N-desisopropyl-fluvastatin; dehydro-gliclazide; desacyl dehydro-pravastatin; 31-O-Desmethyl,19-Hydroxy,37, 39-Epoxy-tacrolimus; fluvastatin; des-isopropyl-dihydro-fluvastatin-tetranor; des-isopropyl-dihydro-fluvastatin-tetranor-glucuronide; glucuronide-conjugate of 3-methoxy-acetaminophen; Gliclazide; glucuronide-thiomethyl-acetaminophen conjugate; ibuprofen-R; ibuprofen-S; ibuprofen acyl glucuronide; 3'-hydroxy-iso-delta-4',5'-hydroxy acid form of lovastatin; Losartan-E3174/ losartan-M6; Losartan; Losartan-N1-glucuronide; Losartan-M1; Losartan-M2; Losartan-M4 (glucuronide derivative); Losartan-M5; Losartan-N2-glucuronide / Losartan-M7; lovastatin lactone form; Midazolam; Midazolam-glucuronide; acetaminophen-mercapturate-conjugate/N-acetyl-cysteine-acetaminophen; Methyl-hydroxy-gliclazide; N-desmethyl-rosuvastatin; acid metabolite of nifedipine; lactone form of nifedipine; Nitropyridine metabolite of nifedipine; hydroxy metabolite of nifedipine; oxypurinol-1-riboside; oxypurinol-7-riboside; des-isoproylpropionic-acid-fluvastatin; pitavastatin; pitavastatin-lactone; pitavastatin-M3; pravastatin; pravastatin glucuronide; rosuvastatin; rosuvastatin-5S-lactone; sulphate-conjugate-3-methoxy-acetaminophen; simvastatin lactone form; simvastatin dihydroxy acid form; sulphate-conjugate of thiomethyl-acetaminophen; Tacrolimus; taurine conjugate of S-ibuprofen.
Boundary reactions, extracellular, closed by default: threo-isomer of fluvastain; trans-lactone-fluvastatin; Torasemide; Torasemide-M1; Torasemide-M3; Torasemide-M5; triol metabolite of pravastatin; thiomethyl-sulphoxide-acetaminophen-glucuronide; thiomethyl-sulphoxide-acetaminophen-sulphate; 1,2-diacylglycerol-chylomicron pool; fatty acid-chylomicron pool; 1-acylglycerol-chylomicron pool; 1,2-diacylglycerol-VLDL pool; fatty acid-VLDL pool; 1-acylglycerol-VLDL pool; fatty acid-uptake pool; 10,13,16,19-docosatetraenoic acid; 7-palmitoleic acid; nonadecylic acid; carbonate; 20-hydroxy-arachidonate; steroids; xenobiotics; 1,2-diacylglycerol-LD-PC pool; N-formyl-L-glutamate; tauro-hyodeoxycholic acid.
Boundary reactions, extracellular, both ways: TAG-extraction; propanoate; butyrate; valeric acid; hexanoic acid; octanoic acid; decanoic acid; glucose; linoleate; linolenate; phytanic acid; histidine; isoleucine; leucine; lysine; methionine; phenylalanine; threonine; tryptophan; valine; H2O; O2; LDL; LDL remnant; CO2; alanine; asparagine; glutamine; tyrosine; cysteine; arginine; glycine; proline; serine; aspartate; glutamate; Pi; NH3; sulfate; urate; Fe2+; HCO3-; H+; choline; ethanolamine; glycerol; acetate; ornithine; sulfite; methylimidazoleacetic acid; 4-aminobutyrate; dopamine; noradrenaline; 5-hydroxy-L-tryptophan; adrenaline; Fe3+; D-aspartate; D-alanine; ethanol; 5-formyl-THF; lactose; H2S; 1-methylnicotinamide; thiamin-PPP; heme; biotin; biocytin; keratan sulfate I; keratan sulfate II (core 2-linked); keratan sulfate II (core 4-linked); chondroitin sulfate B - dermatan sulfate (IdoA2S-GalNAc4S) proteoglycan; chondroitin sulfate C (GalNAc6S-GlcA) proteoglycan; chondroitin sulfate D (GlcNAc6S-GlcA2S) proteoglycan; chondroitin sulfate E (GalNAc4,6diS-GlcA) proteoglycan; hyaluronate; de-Fuc form of PA6; n2m2nmasn; sialyl-Tn antigen; disialyl-T antigen; estradiol-17beta 3-glucuronide; sarcosine; acetoacetate; pyruvate; (R)-3-hydroxybutanoate; L-lactate; D-lactate; mannose; xylitol; fructose; galactose; ADP-ribose; nicotinate; riboflavin; pyridoxine; pantothenate; folate; retinol; iodide; nitrite; chloride; alpha-tocopherol; alpha-tocotrienol; gamma-tocopherol; gamma-tocotrienol; ITP; dITP; ascorbate; thiamin; hydrogen-cyanide; homoserine; leukotriene F4; oxalate; lipoic acid; glucosamine; selenate; 2-acetyl-1-alkyl-sn-glycero-3-phosphocholine; citrulline; D-xylose; glycophosphatidylinositol-(GPI)-anchored-protein-precursor; 13-cis-retinoyl-glucuronide; 25-hydroxyvitamin D2; calcidiol; 2-hydroxybutyrate; 2-methylcitrate; 3,4-dihydroxyphenylethyleneglycol; L-dopa; cGMP; L-3-amino-isobutanoate; D-3-amino-isobutanoate; 4-hydroxy-debrisoquine; 4-hydroxyphenylacetate; isocaproic-aldehyde; 4-pyridoxate; 5-alpha-dihydrotestosterone; 5alpha-dihydrotestosterone-sulfate; pentaglutamyl-folate(DHF); 5-hydroxy-omeprazole; 5-methyl-THF; hexaglutamyl-folate(DHF); heptaglutamyl-folate(DHF); L-arabitol; acetaldehyde; acetone; 3,8-LD1; disialylgalactosylgloboside; adenine; adenosine; ADP; ADP-ribose-2-phosphate; etiocholan-3alpha-ol-17-one 3-glucuronide.
Boundary reactions, extracellular, both ways: AKG; beta-alanine; aldosterone; AMP; androsterone; androsterone-glucuronide; antipyrine; 20alpha-hydroxy-4-pregnen-3-one; aquacob(III)alamin; L-arabinose; bilirubin-bisglucuronoside; bilirubin; cAMP; beta-carotene; (-)-trans-carveol; cys-gly; cholate; glycocholate; taurocholate; glycochenodeoxycholate; taurochenodeoxycholate; cholesterol; citrate; CMP; CO; creatine; cytosine; L-carnitine; cortisol; corticosterone; cytidine; deoxycytidine; deoxyadenosine; debrisoquin; dehydroascorbic acid; dehydroepiandrosterone sulfate; dihydrofolate; edaravone; 2,6-dimethylheptanoyl-carnitine; dopamine-3-O-sulfate; deoxyribose; deoxyuridine; estradiol-17beta; estrone-glucuronide; estrone 3-sulfate; formate; globoside; GD1c; GDP; betaine; glycerate; GMP; GP1calpha; GQ1balpha; guanosine; GT1a; GSSG; GSH; GTP; guanine; H2O2; hypoxanthine; IMP; inositol; inosine; cystine; leukotriene B4; leukotriene C4; LTD4; leukotriene E4; limonene; maltose; methanol; L-metanephrine; methylglyoxal; NAD+; NADP+; nicotinamide; NO; norepinephrine sulfate; O2-; 9-O-acetylated-GD3; 9-O-acetylated-GT3; omeprazole; phenylacetylglutamine; progesterone; prostaglandin D2; prostaglandin E1; prostaglandin E2; prostaglandin F2alpha; pyridoxamine; pyridoxal; ribitol; retinoate; retinoyl-glucuronide; ribose; (S)-3-sulfolactate; sphinganine-1-phosphate; sphingosine-1-phosphate; serotonin; succinate; sucrose; taurine; thiocyanate; THF; thymine; thymidine; thyroxine; triiodothyronine; testosterone; thiosulfate; thromboxane A2; UDP; UMP; uracil; urea; uridine; UTP; vitamin D2; vitamin D3; 12-hydroxydodecanoic acid; 14-hydroxytetradecanoic acid; 16-hydroxyhexadecanoic acid; XTP; estriol; etiocholanolone; D-ornithine; D-arginine; ADP-glucose; ADP-mannose; D-ribulose; creatinine; glucose-1,6-bisphosphate; L-iduronic acid; D-glucitol; G00022; orotate; pyridoxal-phosphate; xanthurenate; homovanillate; G00040; G00079; V3(NeuAc)2-Gb5Cer; n5m2masn; coproporphyrin I; coproporphyrin III; gpi_sig; dgpi_prot heparan sulfate; dem2emgacpail_prot heparan sulfate; 3-deoxy-D-glycero-D-galacto-2-nonulosonic acid.
Boundary reactions, extracellular, both ways: mem2emgacpail_prot heparan sulfate; m3gacpail_prot heparan sulfate; spermine; glycogen; adrenic acid; eicosanoate; arachidonate; ATP; DPA; ceramide-1P pool; DHA; 1,2-diacylglycerol-LD-TAG pool; (4Z,7Z,10Z,13Z,16Z)-DPA; dihomo-gamma-linolenate; omega-3-arachidonic acid; elaidate; (S)-Glycerate; palmitate; palmitolate; cerotic acid; histamine; margaric acid; lignocerate; gamma-linolenate; 1-acylglycerol-3P pool; nervonic acid; stearate; oleate; PC-LD pool; PG-CL pool; Phytanate; PS-LD pool; pentadecylic acid; retinyl-ester; stearidonic acid; TAG-VLDL pool; (6Z,9Z,12Z,15Z,18Z,21Z)-THA; (9Z,12Z,15Z,18Z,21Z)-TPA; (6Z,9Z,12Z,15Z,18Z)-TPA; (9Z,12Z,15Z,18Z)-TTA; EPA; myristic acid; cis-vaccenic acid; 4-aminobutanal; CTP; dGMP; dGTP; DHAP; FAD; formaldehyde; glucose-1-phosphate; 3-ketolactose; uroporphyrinogen I; coproporphyrinogen I; GM2; GM1; PRPP; UDP-glucose; CDP; chitobiose; Chenodeoxycholate; taurolithocholate; glycolithocholate; tauroursodeoxycholate; glycoursodeoxycholate; sulfochenodeoxycholate; lithocholate; ursodeoxycholate; sulfoglycolithocholate; sulfotaurolithocholate; reverse triiodthyronine; prostaglandin A1; prostaglandin A2; prostaglandin B2; prostaglandin E3; prostaglandin F1alpha; prostaglandin G2; malonyl-CoA; eicosanoyl-CoA; CoA; 3-oxodocosanoyl-CoA; hypothiocyanite; Cyanosulfurous Acid Anion; Cyanate; nitryl-chloride; gamma-CEHC-glucuronide; gamma-carboxyethyl-hydroxychroman; ceramide pool; hepoxilin A3; 3-Hydroxy Butyryl Carnitine; 3-Hydroxydodecanoylcarnitine; 3-Hydroxydecanoylcarnitine; 3-Hydroxyhexadecenoylcarnitine; 3-Hydroxyhexadecanoylcarnitine; 3-Hydroxy-Isovaleryl Carnitine; 3-Hydroxyoctadecadienoylcarnitine; 3-Hydroxyoctadecanoyl Carnitine; 3-Hydroxy-Tetradecanoyl Carnitine; 3-Hydroxy Tetradecenoyl-7-Carnitine; 3-Hydroxy Trans7,10-Hexadecadienoyl Carnitine; 3-Hydroxy Trans5,8Tetradecadienoyl Carnitine; Decanoyl Carnitine; Dodecanedioyl Carnitine; Hexadecanedioic Acid Mono-L-Carnitine Ester; Malonyl Carnitine; O-butanoylcarnitine; Tiglyl Carnitine; Glutaryl Carnitine; Hexanoyl Carnitine; L-octanoylcarnitine; cis-erucic acid; behenic acid; Docosanedioicacid; Isovaleryl Carnitine; trans-4-hydroxy-L-proline; carnosine; 3alpha,12alpha-dihydroxy-5beta-cholanate; Glycylsarcosine; Leucylleucine; taurodeoxycholate; FMN; ubiquinone; ubiquinol; 4-hydroxyphenylpyruvate; 3-methyl-2-oxobutyrate; 2-oxo-3-methylvalerate; 4-methyl-2-oxopentanoate; 5-oxoproline; SAH; anthranilate; 2-phospho-D-glycerate; 5-hydroxyindoleacetate; phosphocholine; L-cystathionine; dimethylglycine; ethanolamine-phosphate; sn-glycerol-3-PC; glyceraldehyde; guanidinoacetate; homocysteine; isocitrate; 4-hydroxy-2-quinolinecarboxylic acid; L-2-aminoadipate; kynurenine; PEP; quinolinate; xanthosine; 3-phospho-D-glycerate; 3-hydroxyanthranilate; UDP-glucuronate.
Boundary reactions, extracellular, both ways: 3-hydroxy-L-kynurenine; sn-glycerol-3-phosphate; argininosuccinate; O-acetylcarnitine; O-propanoylcarnitine; octadecenoylcarnitine(5); stearoylcarnitine; L-palmitoylcarnitine; 8,9-EET; 12(S)-HPETE; 15(S)-HPETE; 15-Keto-Prostaglandin F2A; 21-hydroxypregnenolone; 4-hydroxyphenyllactate; 3-hydroxyisobutyrate; hydracrylate; 3-(3-Hydroxy-Phenyl)Propionate Hydroxy Derivative Glucuronide; 3-Methylhistidine; 3-ureidoisobutyrate; 4-acetamidobutanoate; gamma-butyrobetaine; 5,6-Dihydrouracil; provitamin D3; Acetyl-Glycine; N-acetylornithine; Adipic Acid; SAM; (S)-2-aminobutanoate; 13(S)-HPODE; 5(S)-HETE; prostaglandin J2; lipoxin A4; anandamide; 5,6-EET; 11,12-EET; 14,15-EET; 9(10)-EpOME; 12(13)-EpOME; 6-oxo-prostaglandin F1alpha; beta-hydroxy-beta-methylbutyrate; 3-O-methyldopa; 6-trans-LTB4; 15(S)-HETrE; 15-deoxy-PGD2; androsterone sulfate; 15(S)-HEPE; leukotriene B5; 14,15-DiHETE; cortisone; Dodecanedioic Acid; N-formimino-L-glutamate; methylmalonate; Hexadecanediocacid; homogentisate; Homocitrulline; hexanoyl-CoA; linoleic-carnitine; L-pipecolate; (R)-mevalonate; inositol-1-phosphate; L-hydroxylysine; Sebacicacid; Suberic Acid; N6,N6,N6-trimethyl-L-lysine; tetradecenoylcarnitine(5); thromboxane B2; urocanate; 3-(3-Hydroxy-Phenyl)Propionate; 3-methoxytyramine; 5-aminolevulinate; D-Arabitol; allantoin; cis-gondoic acid; lauric acid; Glycerol 2-Phosphate; glycolate; L-cysteate; phenylacetate; 3-phosphoserine; (9E)-tetradecenoic acid; hippurate; benzoate; normetanephrine; 16alpha-hydroxyestrone; retinal; maltotetraose; L-Prolinylglycine; dihydrobiopterin; tetrahydrobiopterin; Prolyl-Histidyl-Tyrosine; SM pool; L-Homocystine; F1alpha; N-acetylgalactosamine; N-acetylneuraminate; creatine-phosphate; azelaic acid; 3alpha,7alpha-dihydroxy-5beta-cholestanate; 3alpha,7alpha,12alpha-trihydroxy-5beta-cholestanate; 7alpha-hydroxycholest-4-en-3-one; 7alpha,12alpha-dihydroxycholest-4-en-3-one; 7-Ketolithocholate; 2-oxobutyrate; D-gluconic acid; fumarate; Glycylproline; malate; PPi; indoleacetate; NH4+; galactitol; glucuronate; putrescine; spermidine; xanthine; 4-hydroxybenzoate; 3,4-dihydroxyphenylacetate; phenylpyruvate; tyramine; 2-hydroxyphenylacetate; lanosterol; vanillylmandelate; glyoxalate; isovalerylglycine; Succinylacetone; 2-Hydroxy-Isovalerate; 2-Methyl-3-Hydroxy-Valerate; 3-Hydroxy-3-Methyl-Glutarate; 3-Hydroxy-Glutarate; 4-Hydroxy-Butyrate; N-acetyl-L-cysteine; 4-coumarate; 15(R)-HEPE; ecgonine-methyl ester; 12-hydroxy-arachidonate; 18-hydroxy-arachidonate; squalene; 5-guanidino-2-oxopentanoate; 4-androstene-3,17-dione; dehydroepiandrosterone; 5alpha-androstane-3,17-dione; 5alpha-androstane-3alpha,17beta-diol; estrone; 2-hydroxyestrone; 2-methoxyestradiol-17beta; 21-hydroxyallopregnanolone; 11-deoxycortisol; 11-deoxycorticosterone; pregnenolone; allopregnanolone.
Boundary reactions, extracellular, both ways: 17alpha-hydroxyprogesterone; 17alpha-hydroxypregnenolone; 5alpha-pregnane-3,20-dione; pregnenolone sulfate; 17alpha-hydroxypregnenolone sulfate; 24-hydroxycholesterol; 26-hydroxycholesterol; 25-hydroxycholesterol; desmosterol; cholesterol-sulfate; 3-iodo-L-tyrosine; 3,5-diiodo-L-tyrosine; 13-cis-retinoate; 9-cis-retinoate; 2,5-dihydroxybenzoate; 3,4-dihydroxymandelate; formyl-N-acetyl-5-methoxykynurenamine; peroxynitrite; (18R)-HEPE; 5(S)-HEPE; 5,15-DiHETE; 11-dehydro-thromboxane B2; 4-hydroxy-2-nonenal; homocysteine-thiolactone; gamma-glutamyl-cysteine; N8-acetylspermidine; 5-methoxytryptophol; melatonin; 6-hydroxymelatonin; picolinic acid; salsolinol; uroporphyrin I; N-methylhistamine; porphobilinogen; 1,3-diaminopropane; methylamine; propane-1,2-diol; L-xylulose; D-xylulose; malonic-dialdehyde; sphingosine; hexadecenoylcarnitine(9); imidazole-4-acetate; 5-hydroxytryptophol; 5,10-methylene-THF; protoporphyrin; aminoacetone; quinonoid dihydrobiopterin; sphinganine; selenomethionine; N1-acetylspermidine; calcitriol; pristanic acid; 12,13-hydroxyoctadec-9(z)-enoate; 9,10-hydroxyoctadec-12(Z)-enoate; fructose-1,6-bisphosphate; cocaine; 5-amino-2-oxopentanoic acid; apoC1; Dopamine 4-O-Sulphate; 4-S-Glutathionyl-5,6-Dihydroxyindoline; GD3; glucosylceramide pool; GM3; CMP-N-acetylneuraminate; GD2; GD1a; 3,4-Dihydroxyphenylethanol; PI pool; 12(S)-HHT; Ganglioside Gm1; NADH; Chenodeoxycholic acid-24glucuronide, CDCA-24G; Hyodeoxycholic acid-24glucuronide, HDCA-24G; Ursodeoxycholic acid 3-sulfate; 3'-S-hydroxy-pravastatin; 3'-S-hydroxy-pravastatin-tetranor; acetaminophen/paracetamol; allopurinol; oxypurinol; sulphate-conjugate-acetaminophen; 1-alpha,25-dihydroxyvitamin D2; 2-arachidonoylglycerol; TAG-chylomicron pool; (10Z)-heptadecenoic acid; (11Z,14Z)-eicosadienoic acid; (11Z,14Z,17Z)-eicosatrienoic acid; (13Z)-eicosenoic acid; (13Z)-octadecenoic acid; (13Z,16Z)-docosadienoic acid; (7Z)-octadecenoic acid; (7Z)-tetradecenoic acid; 10,13,16-docosatriynoic acid; 12,15,18,21-tetracosatetraenoic acid; 13,16,19-docosatrienoic acid; 8,11-eicosadienoic acid; 9-eicosenoic acid; 9-heptadecylenic acid; cis-cetoleic acid; henicosanoic acid; mead acid; physeteric acid; tricosanoic acid; tridecylic acid; ximenic acid; bile-PC pool; retinyl palmitate; biomass; chenodiol; LacCer pool; arachidonate derivatives; dehydrocholic acid; omega-muricholic acid; taurohyocholic acid; glycohyocholic acid; glycohyodeoxycholic acid; glycodehydrocholic acid; hyocholic acid; tauro-omega-muricholic acid; taurodehydrocholic acid.